Bacteroides sp. 2_2_4 (cgj-tang/MAMBO_MCMC_run): Exchange and demand reactions
Organism: Bacteroides sp.
86 reactions.

Boundary reactions, extracellular, both ways: 2-Oxobutanoate; 4-hydroxybenzoate; acetate; N-acetyl-D-glucosamine; Adenosine; Adenosylcobalamin; L-alanine; L-arabinose; L-argininium(1+); L-asparagine; Biotin; calcium(2+); Cob(I)alamin; Citrate; Chloride; Co2+; Cu2+; Cytidine; 2-deoxyadenosine; Deoxycytidine; laurate; Deoxyguanosine; Fe2+; Fe3+; Formate; Guanosine; proton; Hydrogen; Water; Hexadecanoate (n-C16:0); Indole; potassium; L-leucine; L-lysinium(1+); L-methionine; magnesium; Mn2+; Sodium; Nicotinate; Nitrite; octadecanoate (n-C18:0); Protoheme; hydrogenphosphate; L-proline; Putrescine; L-Rhamnose; L-serine; sulfate; Spermidine; L-threonine; Thymidine; tetradecanoate (n-C14:0); uracil; Uridine; L-valine; Xanthine; aldehydo-D-xylose; Zinc.

Boundary reactions, extracellular, leaves the system: Arsenobetaine; Cob(II)alamin; Cadmium; N,N-diacetylchitobiose; carbon dioxide; chromate; crotonobetaine; Deoxyinosine; Deoxyuridine; galactitol; D-Galacturonate; gamma-butyrobetaine; glycolaldehyde; D-glucuronate; glycine betaine; Hg2+; Inosine; Isobutyrate, 2-Methylpropanoate; (R)-lactate; (S)-lactate; L-methionyl-L-alanine; Ammonium; O2; propionate; Diphosphate; Succinate; Urea.

Boundary reactions, cytosol, leaves the system: Produced biomass.